One subsystem of SRR9220123.asm1 (Gibbons-Lab/2021_microbiome_course_data), a genome-scale metabolic model of an organism or community that the file does not name: 5 reactions and 16 genes.
The model file names no subsystems; reactions are grouped by the subsystem or pathway that their identifiers have in BiGG, VMH, KEGG or MetaCyc, so a group may be only a fragment of its pathway.

reaction | equation | compartment | EC | gene rule | PMID
Menaquinol oxidase  71 protons | 2 H+ [cytosol] + Menaquinol 7 [cytosol] + 0.5 O2 [cytosol] => H2O [cytosol] + 2 H+ [extracellular space] + Menaquinone 7 [cytosol] | several | - | (k141_19_35 and k141_19_36) or (k141_59_66 and k141_59_67) or (k141_19_35 and k141_42_160 and k141_42_69 and k141_42_70) | -
Menauinol oxidase  72 protons | 4 H+ [cytosol] + Menaquinol 7 [cytosol] + 0.5 O2 [cytosol] => H2O [cytosol] + 4 H+ [extracellular space] + Menaquinone 7 [cytosol] | several | - | k141_59_65 and k141_59_66 and k141_59_67 | -
FMN reductase  NADPH dependent | FMN C17H19N4O9P + H+ + Nicotinamide adenine dinucleotide phosphate - reduced => Flavin mononucleotide reduced C17H21N4O9P + Nicotinamide adenine dinucleotide phosphate | cytosol | - | k141_42_35 | -
Heme O synthase | Farnesyl diphosphate + H2O + Protoheme => Heme O C49H56FeN4O5 + Diphosphate | cytosol | 2.5.1.- | k141_59_69 | -
Nitrate reductase | 2 H+ [cytosol] + Menaquinol 7 [cytosol] + Nitrate [cytosol] => H2O [cytosol] + 2 H+ [extracellular space] + Menaquinone 7 [cytosol] + Nitrite [cytosol] | several | - | k141_47_62 or (k141_43_5 and k141_47_62) or (k141_205_31 and k141_205_32 and k141_205_33) or (k141_205_31 and k141_205_32 and k141_205_34) | -

Genes: k141_19_35, k141_19_36, k141_59_66, k141_59_67, k141_42_160, k141_42_69, k141_42_70, k141_59_65, k141_42_35, k141_59_69, k141_47_62, k141_43_5, k141_205_31, k141_205_32, k141_205_33, k141_205_34

Subsystem: Membrane bioenergetics